Path2Models BMID000000141954: Purine metabolism
Organism: Salmonella typhimurium (strain 4/74)
105 reactions and 143 genes.
The model assigns no subsystems; reactions are grouped by the KEGG pathway of their KEGG reaction, so a group may be only a fragment of its pathway. Arrows are two-way because the pipeline did not curate directions.

1. ATP:pyruvate 2-O-phosphotransferase, EC 2.7.1.40
   pyruvate + ATP ⇌ H(+) + ADP + phosphoenolpyruvate  (intracellular)
   Genes: STM474_1382 or STM474_1920 or STM474_2628 or STM474_1354 or MetaCyc_GH9O_1276_MONOMER or MetaCyc_GH9O_1948_MONOMER

2. GTP:pyruvate 2-O-phosphotransferase, EC 2.7.1.40
   H(+) + pyruvate + GTP ⇌ H(+) + GDP(2-) + phosphoenolpyruvate  (intracellular)
   Genes: STM474_1382 or STM474_1920 or STM474_2628

3. 2'-Deoxyguanosine 5'-diphosphate:oxidized-thioredoxin 2'-oxidoreductase, EC 1.17.4.1
   thioredoxin + GDP(2-) ⇌ thioredoxin disulfide + H2O + dGDP  (intracellular)
   Genes: STM474_2373 or STM474_2374 or STM474_2945 or STM474_2946 or MetaCyc_GH9O_705_MONOMER or MetaCyc_GH9O_706_MONOMER or MetaCyc_GH9O_3479_MONOMER or MetaCyc_GH9O_3480_MONOMER

4. ATP:dGMP phosphotransferase, EC 2.7.4.12, 2.7.4.8
   dGDP + ADP ⇌ ATP + dGMP(2-)  (intracellular)
   Genes: STM474_3914

5. 2'-Deoxyguanosine 5'-monophosphate phosphohydrolase, EC 3.1.3.2, 3.1.3.31, 3.1.3.5, 3.1.3.6, 3.6.1.11
   H2O + dGMP(2-) ⇌ 2'-deoxyguanosine + phosphate  (intracellular)
   Genes: STM474_0515 or STM474_2429 or STM474_3067 or STM474_4763

6. Deoxyguanosine:orthophosphate ribosyltransferase, EC 2.4.2.1, 2.4.2.4
   guanine + 2-deoxy-alpha-D-ribose 1-phosphate(2-) ⇌ 2'-deoxyguanosine + phosphate  (intracellular)
   Genes: STM474_4775

7. dGTP triphosphohydrolase, EC 3.1.5.1
   H2O + dGTP(3-) ⇌ H(+) + triphosphate(4-) + 2'-deoxyguanosine  (intracellular)
   Genes: STM474_0217 or MetaCyc_GH9O_265_MONOMER

8. ATP:deoxyguanosine 5'-phosphotransferase, EC 2.7.1.113, 2.7.1.74
   H(+) + dGMP(2-) + ADP ⇌ ATP + 2'-deoxyguanosine  (intracellular)
   Genes: STM474_0515 or STM474_2429 or STM474_3067 or STM474_4763

9. 2'-Deoxyguanosine 5'-triphosphate diphosphohydrolase, EC 3.5.4.25, 3.6.1.-, 3.6.1.19, 3.6.1.23, 3.6.1.55, 3.6.1.56
   H2O + dGTP(3-) ⇌ H(+) + diphosphate(3-) + dGMP(2-)  (intracellular)
   Genes: STM474_3251

10. 5-phosphoribosylamine:diphosphate phospho-alpha-D-ribosyltransferase (glutamate-amidating), EC 2.4.2.14
   H2O + L-glutamine zwitterion + 5-phosphoribosyl diphosphate ⇌ diphosphate(3-) + 5-phosphonato-D-ribosylaminium(1-) + L-glutamate  (intracellular)
   Genes: STM474_2460 or MetaCyc_GH9O_607_MONOMER

11. Xanthosine-5'-phosphate:L-glutamine amido-ligase (AMP-forming), EC 6.3.4.1, 6.3.5.2
   H2O + 5'-xanthylate(2-) + ATP + L-glutamine zwitterion ⇌ 2 H(+) + diphosphate(3-) + GMP(3-) + AMP + L-glutamate  (intracellular)
   Genes: STM474_2540 or STM474_2611 or MetaCyc_GH9O_433_MONOMER or MetaCyc_GH9O_515_MONOMER or MetaCyc_GH9O_1518_MONOMER

12. 5'-Phosphoribosylformylglycinamide:L-glutamine amido-ligase (ADP-forming), EC 6.3.5.3
   H2O + ATP + L-glutamine zwitterion + N(2)-formyl-N(1)-(5-phospho-D-ribosyl)glycinamide(2-) ⇌ H(+) + 2-(Formamido)-N1-(5-prime-phosphoribosyl)acetamidine + ADP + L-glutamate + phosphate  (intracellular)
   Genes: STM474_2670 or MetaCyc_GH9O_359_MONOMER

13. 2-(Formamido)-N1-(5-phosphoribosyl)acetamidine cyclo-ligase (ADP-forming), EC 6.3.3.1
   H(+) + ATP + 2-(Formamido)-N1-(5-prime-phosphoribosyl)acetamidine ⇌ H(+) + 5-amino-1-(5-phosphonato-D-ribosyl)imidazol-3-ium + ADP + phosphate  (intracellular)
   Genes: STM474_2602 or MetaCyc_GH9O_443_MONOMER

14. 5-amino-1-(5-phospho-D-ribosyl)imidazole:carbon-dioxide ligase (ADP-forming), EC 6.3.4.18
   2 H(+) + 5-carboxylatoamino-1-(5-O-phosphonato-D-ribosyl)imidazole(3-) + ADP + phosphate ⇌ ATP + 5-amino-1-(5-phosphonato-D-ribosyl)imidazol-3-ium + bicarbonate  (intracellular)
   Genes: STM474_0554 or MetaCyc_GH9O_3024_MONOMER

15. 1-(5-phospho-D-ribosyl)-5-amino-4-imidazolecarboxylate carboxy-lyase, EC 4.1.1.21
   2 H(+) + 5-amino-1-(5-phosphonato-D-ribosyl)imidazole-4-carboxylate ⇌ CO(2) + 5-amino-1-(5-phosphonato-D-ribosyl)imidazol-3-ium  (intracellular)
   Genes: MetaCyc_GH9O_3023_MONOMER or MetaCyc_GH9O_3024_MONOMER

16. allantoate amidinohydrolase (decarboxylating), EC 3.5.3.9
   2 H(+) + H2O + allantoate ⇌ CO(2) + NH4(+) + (S)-2-ureidoglycine  (intracellular)
   Genes: STM474_0548 or MetaCyc_GH9O_3030_MONOMER

17. Ureidoglycine aminohydrolase, EC 3.5.3.-, 3.5.3.9
   H2O + (S)-2-ureidoglycine ⇌ NH4(+) + (-)-ureidoglycolate  (intracellular)
   Genes: STM474_0547 or MetaCyc_GH9O_3031_MONOMER

18. Deoxyadenosine aminohydrolase, EC 3.5.4.17, 3.5.4.4
   H(+) + H2O + 2'-deoxyadenosine ⇌ NH4(+) + 2'-deoxyinosine  (intracellular)
   Genes: STM474_1470 or MetaCyc_GH9O_1854_MONOMER

19. Deoxyinosine:orthophosphate ribosyltransferase, EC 2.4.2.1, 2.4.2.4
   hypoxanthine + 2-deoxy-alpha-D-ribose 1-phosphate(2-) ⇌ phosphate + 2'-deoxyinosine  (intracellular)
   Genes: STM474_4775

20. Adenosine aminohydrolase, EC 3.5.4.4
   H(+) + H2O + adenosine ⇌ NH4(+) + inosine  (intracellular)
   Genes: STM474_1470 or MetaCyc_GH9O_1854_MONOMER

21. ATP:inosine 5'-phosphotransferase, EC 2.7.1.73
   H(+) + IMP(2-) + ADP ⇌ ATP + inosine  (intracellular)
   Genes: STM474_0512 or MetaCyc_GH9O_3070_MONOMER

22. Inosine 5'-monophosphate phosphohydrolase, EC 3.1.3.1, 3.1.3.31, 3.1.3.5
   inosine + phosphate ⇌ IMP(2-) + H2O  (intracellular)
   Genes: STM474_0515 or STM474_2429 or STM474_3067 or STM474_4763 or MetaCyc_GH9O_3066_MONOMER

23. IMP:L-aspartate ligase (GDP-forming), EC 6.3.4.4
   H(+) + IMP(2-) + L-aspartate(1-) + GTP ⇌ 2 H(+) + GDP(2-) + N(6)-(1,2-dicarboxylatoethyl)-AMP(4-) + phosphate  (intracellular)
   Genes: STM474_4563 or MetaCyc_GH9O_5488_MONOMER

24. N6-(1,2-dicarboxyethyl)AMP AMP-lyase (fumarate-forming), EC 4.3.2.2
   AMP + fumarate(2-) ⇌ N(6)-(1,2-dicarboxylatoethyl)-AMP(4-)  (intracellular)
   Genes: STM474_1230 or MetaCyc_GH9O_2279_MONOMER

25. ATP:GMP phosphotransferase, EC 2.7.4.8
   H(+) + GMP(3-) + ATP ⇌ GDP(2-) + ADP  (intracellular)
   Genes: STM474_3914 or MetaCyc_GH9O_4630_MONOMER

26. guanosine-3',5'-bis(diphosphate) 3'-diphosphohydrolase, EC 3.1.7.2
   H(+) + guanosine 3',5'-bis(diphosphate) + H2O ⇌ diphosphate(3-) + GDP(2-)  (intracellular)
   Genes: STM474_3916 or MetaCyc_GH9O_4632_MONOMER

27. polyribonucleotide:phosphate guanylyltransferase, EC 2.7.7.8
   A 3'-phosphopolynucleotide + phosphate ⇌ GDP(2-) + A 3'-phosphopolynucleotide  (intracellular)
   Genes: STM474_3440

28. polyribonucleotide:phosphate adenylyltransferase, EC 2.7.7.8
   A 3'-phosphopolynucleotide + phosphate ⇌ A 3'-phosphopolynucleotide + ADP  (intracellular)
   Genes: STM474_3440

29. ATP:polynucleotide adenylyltransferase, EC 2.7.7.19, 2.7.7.48, 2.7.7.6
   ATP + A 3'-phosphopolynucleotide ⇌ diphosphate(3-) + A 3'-phosphopolynucleotide  (intracellular)
   Genes: STM474_3580 or STM474_3915 or STM474_4338 or STM474_4339

30. GTP:RNA guanylyltransferase (DNA-directed), EC 2.7.7.48, 2.7.7.6
   A 3'-phosphopolynucleotide + GTP ⇌ diphosphate(3-) + A 3'-phosphopolynucleotide  (intracellular)
   Genes: STM474_3580 or STM474_3915 or STM474_4338 or STM474_4339

31. ATP diphosphate-lyase (cyclizing; 3',5'-cyclic-AMP-forming), EC 4.6.1.1
   ATP ⇌ diphosphate(3-) + 3',5'-cyclic AMP(1-)  (intracellular)
   Genes: STM474_4117 or MetaCyc_GH9O_4878_MONOMER

32. adenosine 3',5'-phosphate 5'-nucleotidohydrolase, EC 3.1.4.17, 3.1.4.53
   H2O + 3',5'-cyclic AMP(1-) ⇌ H(+) + AMP  (intracellular)
   Genes: MetaCyc_GH9O_3964_MONOMER

33. Deoxyadenosine 5'-triphosphate:DNA deoxynucleotidyltransferase (DNA-directed), EC 2.7.7.7
   diphosphate(3-) + DNA ⇌ dATP + DNA  (intracellular)
   Genes: STM474_0240 or STM474_0275 or STM474_0504 or STM474_0667 or STM474_1198 or STM474_1908 or STM474_4015 or STM474_4178 or STM474_4674 or STM474_4761 or STM474_p1044

34. 2'-Deoxyadenosine 5'-triphosphate:oxydized-thioredoxin 2'-oxidoreductase, EC 1.17.4.2
   thioredoxin + ATP ⇌ thioredoxin disulfide + H2O + dATP  (intracellular)
   Genes: STM474_4648

35. ATP:dADP phosphotransferase, EC 2.7.4.6
   ATP + dADP ⇌ dATP + ADP  (intracellular)
   Genes: STM474_2628 or STM474_1382 or STM474_1920

36. dATP:pyruvate 2-O-phosphotransferase, EC 2.7.1.40
   pyruvate + dATP ⇌ H(+) + dADP + phosphoenolpyruvate  (intracellular)
   Genes: STM474_1382 or STM474_1920 or STM474_2628

37. 2'-Deoxyadenosine 5'-diphosphate:oxidized-thioredoxin 2'-oxidoreductase, EC 1.17.4.1
   thioredoxin + ADP ⇌ thioredoxin disulfide + H2O + dADP  (intracellular)
   Genes: STM474_2373 or STM474_2374 or STM474_2945 or STM474_2946

38. ATP:dAMP phosphotransferase, EC 2.7.4.11, 2.7.4.3
   dADP + ADP ⇌ ATP + dAMP  (intracellular)
   Genes: STM474_0508

39. 2'-Deoxyadenosine 5'-monophosphate phosphohydrolase, EC 3.1.3.5
   H2O + dAMP ⇌ 2'-deoxyadenosine + phosphate  (intracellular)
   Genes: STM474_0515 or STM474_2429 or STM474_3067 or STM474_4763

40. Deoxyadenosine:orthophosphate ribosyltransferase, EC 2.4.2.1, 2.4.2.4
   adenine + 2-deoxy-alpha-D-ribose 1-phosphate(2-) ⇌ 2'-deoxyadenosine + phosphate  (intracellular)
   Genes: STM474_4775 or MetaCyc_GH9O_532_MONOMER or MetaCyc_GH9O_5740_MONOMER

41. ATP:deoxyadenosine 5'-phosphotransferase, EC 2.7.1.74, 2.7.1.76
   H(+) + dAMP + ADP ⇌ ATP + 2'-deoxyadenosine  (intracellular)
   Genes: STM474_0515 or STM474_2429 or STM474_3067 or STM474_4763

42. 2'-Deoxyguanosine 5'-triphosphate:oxydized-thioredoxin 2'-oxidoreductase, EC 1.17.4.2
   thioredoxin + GTP ⇌ thioredoxin disulfide + H2O + dGTP(3-)  (intracellular)
   Genes: STM474_4648

43. ATP:dGDP phosphotransferase, EC 2.7.4.6
   H(+) + ATP + dGDP ⇌ dGTP(3-) + ADP  (intracellular)
   Genes: STM474_2628 or STM474_1382 or STM474_1920

44. Deoxyguanosine 5'-triphosphate:DNA deoxynucleotidyltransferase (DNA-directed), EC 2.7.7.7
   diphosphate(3-) + DNA ⇌ dGTP(3-) + DNA  (intracellular)
   Genes: STM474_0240 or STM474_0275 or STM474_0504 or STM474_0667 or STM474_1198 or STM474_1908 or STM474_4015 or STM474_4178 or STM474_4674 or STM474_4761 or STM474_p1044

45. dGTP:pyruvate 2-O-phosphotransferase, EC 2.7.1.40
   pyruvate + dGTP(3-) ⇌ H(+) + dGDP + phosphoenolpyruvate  (intracellular)
   Genes: STM474_1382 or STM474_1920 or STM474_2628

46. AMP:diphosphate phospho-D-ribosyltransferase, EC 2.4.2.7, 2.4.2.8
   adenine + 5-phosphoribosyl diphosphate ⇌ diphosphate(3-) + AMP  (intracellular)
   Genes: STM474_0503 or MetaCyc_GH9O_3082_MONOMER

47. Xanthosine-5'-phosphate:ammonia ligase (AMP-forming), EC 6.3.4.1, 6.3.5.2
   2 H(+) + diphosphate(3-) + GMP(3-) + AMP ⇌ NH4(+) + 5'-xanthylate(2-) + ATP  (intracellular)
   Genes: STM474_2540 or STM474_2611 or MetaCyc_GH9O_433_MONOMER

48. inosine-5'-phosphate:NADP+ oxidoreductase (aminating), EC 1.6.6.8, 1.7.1.7
   2 H(+) + GMP(3-) + NADPH ⇌ IMP(2-) + NH4(+) + NADP(+)  (intracellular)
   Genes: STM474_0149 or MetaCyc_GH9O_175_MONOMER

49. IMP:NAD+ oxidoreductase, EC 1.1.1.205
   H(+) + NADH(2-) + 5'-xanthylate(2-) ⇌ IMP(2-) + H2O + NAD(+)  (intracellular)
   Genes: STM474_2612 or MetaCyc_GH9O_432_MONOMER

50. IMP:diphosphate phospho-D-ribosyltransferase, EC 2.4.2.8
   hypoxanthine + 5-phosphoribosyl diphosphate ⇌ diphosphate(3-) + IMP(2-)  (intracellular)
   Genes: STM474_0179 or MetaCyc_GH9O_208_MONOMER or MetaCyc_GH9O_3278_MONOMER

51. Inosine 5'-triphosphate pyrophosphohydrolase, EC 3.6.1.-, 3.6.1.19, 3.6.1.8
   H2O + ITP(3-) ⇌ H(+) + diphosphate(3-) + IMP(2-)  (intracellular)
   Genes: STM474_3098 or STM474_3251

52. IMP 1,2-hydrolase (decyclizing), EC 2.1.2.3, 3.5.4.10
   IMP(2-) + H2O ⇌ 5-formamido-1-(5-phospho-D-ribosyl)imidazole-4-carboxamide(2-)  (intracellular)
   Genes: STM474_4362 or MetaCyc_GH9O_5155_MONOMER

53. 10-Formyltetrahydrofolate:5'-phosphoribosyl-5-amino-4-imidazolecarboxamide formyltransferase, EC 2.1.2.3
   10-formyltetrahydrofolate(2-) + 5-amino-1-(5-phospho-D-ribosyl)imidazole-4-carboxamide(2-) ⇌ 5-formamido-1-(5-phospho-D-ribosyl)imidazole-4-carboxamide(2-) + (6S)-5,6,7,8-tetrahydrofolate  (intracellular)
   Genes: STM474_4362 or STM474_1915 or STM474_2603 or MetaCyc_GH9O_5155_MONOMER

54. 5-formaminoimidazole-4-carboxamide-1-beta-D-ribofuranosyl 5'-monophosphate synthetase, EC 6.3.4.-
   ATP + 5-amino-1-(5-phospho-D-ribosyl)imidazole-4-carboxamide(2-) + formate ⇌ 5-formamido-1-(5-phospho-D-ribosyl)imidazole-4-carboxamide(2-) + ADP + phosphate  (intracellular)
   Genes: STM474_4362

55. 10-Formyltetrahydrofolate:5'-phosphoribosylglycinamide formyltransferase, EC 2.1.2.2
   H(+) + N(2)-formyl-N(1)-(5-phospho-D-ribosyl)glycinamide(2-) + (6S)-5,6,7,8-tetrahydrofolate ⇌ 10-formyltetrahydrofolate(2-) + N(1)-(5-phospho-D-ribosyl)glycinamide(1-)  (intracellular)
   Genes: STM474_1915 or STM474_2603 or STM474_4362 or MetaCyc_GH9O_442_MONOMER

56. 5-Phospho-D-ribosylamine:glycine ligase (ADP-forming), EC 6.3.4.13
   H(+) + N(1)-(5-phospho-D-ribosyl)glycinamide(1-) + ADP + phosphate ⇌ glycine + ATP + 5-phosphonato-D-ribosylaminium(1-)  (intracellular)
   Genes: STM474_4361 or MetaCyc_GH9O_5154_MONOMER

57. 5'-Inosinate phosphoribohydrolase, EC 3.2.2.12
   hypoxanthine + D-ribose 5-phosphate ⇌ IMP(2-) + H2O  (intracellular)
   Genes: STM474_0179

58. XMP:pyrophosphate phosphoribosyltransferase, EC 2.4.2.22, 2.4.2.8
   9H-xanthine + 5-phosphoribosyl diphosphate ⇌ diphosphate(3-) + 5'-xanthylate(2-)  (intracellular)
   Genes: STM474_0179 or STM474_0332 or MetaCyc_GH9O_3278_MONOMER

59. GMP:diphosphate 5-phospho-alpha-D-ribosyltransferase, EC 2.4.2.22, 2.4.2.7, 2.4.2.8
   guanine + 5-phosphoribosyl diphosphate ⇌ diphosphate(3-) + GMP(3-)  (intracellular)
   Genes: STM474_0179 or STM474_0332 or STM474_0503 or MetaCyc_GH9O_208_MONOMER or MetaCyc_GH9O_3278_MONOMER

60. Guanosine 5'-monophosphate phosphohydrolase, EC 3.1.3.1, 3.1.3.2, 3.1.3.25, 3.1.3.31, 3.1.3.5, 3.1.3.6, 3.6.1.11
   guanosine + phosphate ⇌ GMP(3-) + H2O  (intracellular)
   Genes: STM474_0515 or STM474_2429 or STM474_3067 or STM474_4763 or MetaCyc_GH9O_3066_MONOMER

61. ATP:guanosine 5'-phosphotransferase, EC 2.7.1.73
   H(+) + GMP(3-) + ADP ⇌ ATP + guanosine  (intracellular)
   Genes: STM474_0512 or MetaCyc_GH9O_3070_MONOMER

62. guanosine:phosphate alpha-D-ribosyltransferase, EC 2.4.2.1, 2.4.2.15
   guanine + alpha-D-ribose 1-phosphate(2-) ⇌ guanosine + phosphate  (intracellular)
   Genes: STM474_4775

63. GTP diphosphohydrolase (diphosphate-forming), EC 3.5.4.25, 3.6.1.19, 3.6.1.55, 3.6.1.8, 3.6.1.9
   H2O + GTP ⇌ H(+) + diphosphate(3-) + GMP(3-)  (intracellular)
   Genes: STM474_3098 or STM474_3251

64. ATP:sulfate adenylyltransferase, EC 2.7.7.4
   H(+) + ATP + sulfate ⇌ diphosphate(3-) + adenosine 5'-phosphosulfate  (intracellular)
   Genes: STM474_3074 or STM474_3075 or MetaCyc_GH9O_3640_MONOMER or MetaCyc_GH9O_3641_MONOMER

65. ATP:adenylylsulfate 3'-phosphotransferase, EC 2.7.1.25
   H(+) + 3'-phosphoadenosine-5'-phosphosulfate + ADP ⇌ adenosine 5'-phosphosulfate + ATP  (intracellular)
   Genes: STM474_3073 or STM474_4601 or MetaCyc_GH9O_3639_MONOMER

66. XTP pyrophosphohydrolase, EC 3.6.1.-, 3.6.1.19
   H(+) + diphosphate(3-) + 5'-xanthylate(2-) ⇌ XTP(3-) + H2O  (intracellular)
   Genes: STM474_3251

67. ATP diphosphohydrolase (diphosphate-forming), EC 3.6.1.8, 6.5.1.1, 6.5.1.3
   H2O + ATP ⇌ H(+) + diphosphate(3-) + AMP  (intracellular)
   Genes: STM474_3098

68. 2'-Deoxyinosine-5'-triphosphate pyrophosphohydrolase, EC 3.6.1.-, 3.6.1.19
   dITP + H2O ⇌ H(+) + diphosphate(3-) + dIMP  (intracellular)
   Genes: STM474_3251

69. GTP diphosphate-lyase (cyclizing; 3',5'-cyclic-GMP-forming), EC 4.6.1.1, 4.6.1.2
   diphosphate(3-) + 3',5'-cyclic GMP(1-) ⇌ GTP  (intracellular)
   Genes: STM474_4117

70. 1-(5'-Phosphoribosyl)-5-amino-4-imidazolecarboxamide:pyrophosphate phosphoribosyltransferase, EC 2.4.2.7
   5-phosphoribosyl diphosphate + 5-amino-4-imidazolecarboxyamide ⇌ diphosphate(3-) + 5-amino-1-(5-phospho-D-ribosyl)imidazole-4-carboxamide(2-)  (intracellular)
   Genes: STM474_0503

71. 1-(5'-Phosphoribosyl)-5-amino-4-(N-succinocarboxamide)-imidazole AMP-lyase, EC 4.3.2.2
   (2S)-2-[5-amino-1-(5-O-phosphonato-beta-D-ribosyl)imidazole-4-carboxamido]succinate ⇌ 5-amino-1-(5-phospho-D-ribosyl)imidazole-4-carboxamide(2-) + fumarate(2-)  (intracellular)
   Genes: STM474_1230 or MetaCyc_GH9O_2279_MONOMER

72. Xanthosine 5'-phosphate phosphohydrolase, EC 3.1.3.5
   H2O + 5'-xanthylate(2-) ⇌ xanthosine + phosphate  (intracellular)
   Genes: STM474_0515 or STM474_2429 or STM474_3067 or STM474_4763 or MetaCyc_GH9O_3066_MONOMER

73. Xanthosine:orthophosphate ribosyltransferase, EC 2.4.2.-, 2.4.2.1
   9H-xanthine + alpha-D-ribose 1-phosphate(2-) ⇌ xanthosine + phosphate  (intracellular)
   Genes: STM474_4775 or STM474_2524 or MetaCyc_GH9O_532_MONOMER or MetaCyc_GH9O_5740_MONOMER

74. (S)-Ureidoglycolate:NAD+ oxidoreductase, EC 1.1.1.154
   H(+) + NADH(2-) + oxalurate ⇌ (-)-ureidoglycolate + NAD(+)  (intracellular)
   Genes: STM474_0549

75. (S)-Ureidoglycolate:NADP+ oxidoreductase, EC 1.1.1.154
   H(+) + oxalurate + NADPH ⇌ (-)-ureidoglycolate + NADP(+)  (intracellular)
   Genes: STM474_0549 or MetaCyc_GH9O_3029_MONOMER

76. (S)-ureidoglycolate amidohydrolase (decarboxylating), EC 3.5.3.19
   2 H(+) + H2O + (-)-ureidoglycolate ⇌ CO(2) + 2 NH4(+) + glyoxylate  (intracellular)
   Genes: STM474_0536 or MetaCyc_GH9O_3042_MONOMER

77. ATP:carbamate phosphotransferase, EC 2.7.2.2
   2 H(+) + carbamoyl phosphate(2-) + ADP ⇌ CO(2) + NH4(+) + ATP  (intracellular)
   Genes: STM474_0553 or STM474_4663 or MetaCyc_GH9O_3025_MONOMER or MetaCyc_GH9O_5610_MONOMER

78. (S)-ureidoglycolate urea-lyase (glyoxylate-forming), EC 4.3.2.3
   urea + glyoxylate ⇌ (-)-ureidoglycolate  (intracellular)
   Genes: MetaCyc_GH9O_3042_MONOMER

79. Allantoate amidinohydrolase, EC 3.5.3.4
   H2O + allantoate ⇌ urea + (-)-ureidoglycolate  (intracellular)

80. ATP:GDP phosphotransferase, EC 2.7.4.6, 2.7.4.8
   H(+) + GTP + ADP ⇌ ATP + GDP(2-)  (intracellular)
   Genes: STM474_2628 or STM474_1382 or STM474_1920

81. GTP phosphohydrolase, EC 3.6.1.15, 3.6.1.3, 3.6.1.5, 3.6.5.-, 3.6.5.1, 3.6.5.2, 3.6.5.3, 3.6.5.4, 3.6.5.5, 3.6.5.6, 3.6.5.n1
   H(+) + H2O + GTP ⇌ H(+) + GDP(2-) + phosphate  (intracellular)
   Genes: MetaCyc_GH9O_4108_MONOMER or MetaCyc_GH9O_5484_MONOMER or MetaCyc_GH9O_5223_MONOMER

82. inosine:phosphate alpha-D-ribosyltransferase, EC 2.4.2.1, 2.4.2.15, 2.4.2.44
   hypoxanthine + alpha-D-ribose 1-phosphate(2-) ⇌ inosine + phosphate  (intracellular)
   Genes: STM474_4775

83. ATP:D-ribose-5-phosphate diphosphotransferase, EC 2.7.6.1
   H(+) + AMP + 5-phosphoribosyl diphosphate ⇌ ATP + D-ribose 5-phosphate  (intracellular)
   Genes: STM474_1799 or MetaCyc_GH9O_1444_MONOMER

84. D-Ribose 1,5-phosphomutase, EC 5.4.2.2, 5.4.2.7
   alpha-D-ribose 1-phosphate(2-) ⇌ D-ribose 5-phosphate  (intracellular)
   Genes: STM474_4774 or STM474_0719 or MetaCyc_GH9O_5738_MONOMER

85. AMP phosphoribohydrolase, EC 3.2.2.4
   adenine + D-ribose 5-phosphate ⇌ AMP + H2O  (intracellular)
   Genes: STM474_2092 or MetaCyc_GH9O_1094_MONOMER

86. ADP-ribose ribophosphohydrolase, EC 3.6.1.-, 3.6.1.13, 3.6.1.21, 3.6.1.53
   H2O + ADP-D-ribose ⇌ 2 H(+) + AMP + D-ribose 5-phosphate  (intracellular)
   Genes: STM474_3339 or STM474_3661 or MetaCyc_GH9O_3966_MONOMER or MetaCyc_GH9O_4336_MONOMER

87. 1-(5-Phosphoribosyl)-5-amino-4-carboxyimidazole:L-aspartate ligase (ADP-forming), EC 6.3.2.6
   H(+) + (2S)-2-[5-amino-1-(5-O-phosphonato-beta-D-ribosyl)imidazole-4-carboxamido]succinate + ADP + phosphate ⇌ ATP + L-aspartate(1-) + 5-amino-1-(5-phosphonato-D-ribosyl)imidazole-4-carboxylate  (intracellular)
   Genes: STM474_2590 or MetaCyc_GH9O_460_MONOMER

88. 5-carboxyamino-1-(5-phospho-D-ribosyl)imidazole carboxymutase, EC 5.4.99.18
   5-amino-1-(5-phosphonato-D-ribosyl)imidazole-4-carboxylate ⇌ 5-carboxylatoamino-1-(5-O-phosphonato-D-ribosyl)imidazole(3-)  (intracellular)
   Genes: STM474_0555 or MetaCyc_GH9O_3023_MONOMER

89. ATP:ADP phosphatransferase, EC 2.4.2.12, 2.7.4.6, 3.6.4.10
   ATP + ADP ⇌ ATP + ADP  (intracellular)
   Genes: STM474_2628 or STM474_1382 or STM474_1920

90. ATP:AMP phosphotransferase, EC 2.7.4.3
   AMP + ATP ⇌ 2 ADP  (intracellular)
   Genes: STM474_0508 or MetaCyc_GH9O_3074_MONOMER

91. ATP:IDP phosphotransferase, EC 2.7.4.6
   H(+) + ATP + IDP ⇌ ITP(3-) + ADP  (intracellular)
   Genes: STM474_2628

92. Allantoin amidohydrolase, EC 3.5.2.5
   H2O + Allantoin ⇌ H(+) + allantoate  (intracellular)
   Genes: STM474_0544 or MetaCyc_GH9O_3034_MONOMER

93. 5-hydroxyisourate amidohydrolase, EC 3.5.2.17
   H(+) + 5-hydroxy-2-oxo-4-ureido-2,5-dihydro-1H-imidazole-5-carboxylate ⇌ 5-hydroxyisouric acid + H2O  (intracellular)
   Genes: STM474_1089

94. guanosine 3'-diphosphate 5'-triphosphate 5'-phosphohydrolase, EC 3.6.1.11, 3.6.1.40
   2 H(+) + guanosine 3',5'-bis(diphosphate) + phosphate ⇌ H(+) + guanosine 3'-diphosphate 5'-triphosphate + H2O  (intracellular)
   Genes: STM474_2605 or STM474_4091 or MetaCyc_GH9O_4849_MONOMER

95. ATP:GTP 3'-diphosphotransferase, EC 2.7.6.5
   H(+) + AMP + guanosine 3'-diphosphate 5'-triphosphate ⇌ ATP + GTP  (intracellular)
   Genes: STM474_3101 or MetaCyc_GH9O_3668_MONOMER or MetaCyc_GH9O_4632_MONOMER

96. P1,P4-bis(5'-adenosyl)-tetraphosphate nucleotidebisphosphohydrolase, EC 3.6.1.41
   2 H(+) + 2 ADP ⇌ P(1),P(4)-bis(5'-adenosyl) tetraphosphate(4-) + H2O  (intracellular)
   Genes: STM474_0092 or MetaCyc_GH9O_112_MONOMER

97. 2',3'-Cyclic GMP 3'-nucleotidohydrolase, EC 3.1.4.16
   H2O + 2',3'-cyclic GMP ⇌ H(+) + 3'-GMP  (intracellular)
   Genes: STM474_4600

98. 2',3'-Cyclic AMP 3'-nucleotidohydrolase, EC 3.1.4.16
   H2O + 2',3'-cyclic AMP ⇌ H(+) + 3'-AMP  (intracellular)
   Genes: STM474_4600

99. ATP phosphohydrolase, EC 3.6.3.6
   H2O + ATP ⇌ H(+) + ADP + phosphate  (intracellular)
   Genes: STM474_3098 or MetaCyc_GH9O_2479_MONOMER or MetaCyc_GH9O_865_MONOMER or MetaCyc_GH9O_4813_MONOMER or MetaCyc_GH9O_5479_MONOMER

100. ATP:dIDP phosphotransferase, EC 2.7.4.6
   dIDP + ATP ⇌ dITP + ADP  (intracellular)
   Genes: STM474_2628

101. ATP:adenosine 5'-phosphotransferase, EC 2.7.1.20, 2.7.1.74
   H(+) + AMP + ADP ⇌ adenosine + ATP  (intracellular)
   Genes: STM474_0515 or STM474_2429 or STM474_3067 or STM474_4763

102. Adenosine 5'-monophosphate phosphohydrolase, EC 3.1.3.1, 3.1.3.2, 3.1.3.31, 3.1.3.5, 3.1.3.6, 3.6.1.11, 3.6.1.5, 3.6.1.9
   adenosine + phosphate ⇌ AMP + H2O  (intracellular)
   Genes: STM474_0515 or STM474_2429 or STM474_3067 or STM474_4763 or MetaCyc_GH9O_3066_MONOMER

103. Adenosine:phosphate alpha-D-ribosyltransferase, EC 2.4.2.1, 2.4.2.28
   adenosine + phosphate ⇌ adenine + alpha-D-ribose 1-phosphate(2-)  (intracellular)
   Genes: STM474_4775 or MetaCyc_GH9O_532_MONOMER or MetaCyc_GH9O_5740_MONOMER

104. Adenosine ribohydrolase, EC 3.2.2.1, 3.2.2.7, 3.2.2.8
   H2O + adenosine ⇌ adenine + beta-D-ribose  (intracellular)
   Genes: STM474_4775

105. Carbamoyl-phosphate:oxamate carbamoyltransferase, EC 2.1.3.5
   oxalurate + phosphate ⇌ carbamoyl phosphate(2-) + oxamate  (intracellular)

Genes: STM474_1382, STM474_1920, STM474_2628, STM474_1354, MetaCyc_GH9O_1276_MONOMER, MetaCyc_GH9O_1948_MONOMER, STM474_1799, MetaCyc_GH9O_1444_MONOMER, STM474_4774, STM474_0719, MetaCyc_GH9O_5738_MONOMER, STM474_2373, STM474_2374, STM474_2945, STM474_2946, MetaCyc_GH9O_705_MONOMER, MetaCyc_GH9O_706_MONOMER, MetaCyc_GH9O_3479_MONOMER, MetaCyc_GH9O_3480_MONOMER, STM474_0547, MetaCyc_GH9O_3031_MONOMER, STM474_0548, MetaCyc_GH9O_3030_MONOMER, STM474_0549, MetaCyc_GH9O_3029_MONOMER, STM474_2460, MetaCyc_GH9O_607_MONOMER, STM474_4361, MetaCyc_GH9O_5154_MONOMER, STM474_1915, STM474_2603, STM474_4362, MetaCyc_GH9O_442_MONOMER, STM474_2602, MetaCyc_GH9O_443_MONOMER, MetaCyc_GH9O_5155_MONOMER, STM474_1230, MetaCyc_GH9O_2279_MONOMER, STM474_2590, MetaCyc_GH9O_460_MONOMER, STM474_3440, STM474_4117, MetaCyc_GH9O_4878_MONOMER, STM474_3580, STM474_3915, STM474_4338, STM474_4339, STM474_4648, STM474_0240, STM474_0275, STM474_0504, STM474_0667, STM474_1198, STM474_1908, STM474_4015, STM474_4178, STM474_4674, STM474_4761, STM474_p1044, STM474_0508, MetaCyc_GH9O_3074_MONOMER, STM474_4563, MetaCyc_GH9O_5488_MONOMER, STM474_0515, STM474_2429, STM474_3067, STM474_4763, MetaCyc_GH9O_3066_MONOMER, STM474_0503, MetaCyc_GH9O_3082_MONOMER, STM474_1470, MetaCyc_GH9O_1854_MONOMER, STM474_4775, STM474_2092, MetaCyc_GH9O_1094_MONOMER, STM474_2524, MetaCyc_GH9O_532_MONOMER, MetaCyc_GH9O_5740_MONOMER, STM474_0512, MetaCyc_GH9O_3070_MONOMER, STM474_0149, MetaCyc_GH9O_175_MONOMER, STM474_2612, MetaCyc_GH9O_432_MONOMER, STM474_2540, STM474_2611, MetaCyc_GH9O_433_MONOMER, MetaCyc_GH9O_515_MONOMER, MetaCyc_GH9O_1518_MONOMER, STM474_0179, MetaCyc_GH9O_208_MONOMER, MetaCyc_GH9O_3278_MONOMER, STM474_0332, STM474_3914, MetaCyc_GH9O_4630_MONOMER, STM474_0544, MetaCyc_GH9O_3034_MONOMER, STM474_0536, MetaCyc_GH9O_3042_MONOMER, STM474_1089, STM474_3916, MetaCyc_GH9O_4632_MONOMER, STM474_2605, STM474_4091, MetaCyc_GH9O_4849_MONOMER, STM474_3101, MetaCyc_GH9O_3668_MONOMER, STM474_0092, MetaCyc_GH9O_112_MONOMER, STM474_3074, STM474_3075, MetaCyc_GH9O_3640_MONOMER, MetaCyc_GH9O_3641_MONOMER, STM474_3073, STM474_4601, MetaCyc_GH9O_3639_MONOMER, STM474_2670, MetaCyc_GH9O_359_MONOMER, STM474_3098, STM474_3251, STM474_4600, STM474_0217, MetaCyc_GH9O_265_MONOMER, MetaCyc_GH9O_2479_MONOMER, MetaCyc_GH9O_865_MONOMER, MetaCyc_GH9O_4813_MONOMER, MetaCyc_GH9O_5479_MONOMER, STM474_3339, STM474_3661, MetaCyc_GH9O_3966_MONOMER, MetaCyc_GH9O_4336_MONOMER, STM474_0553, STM474_4663, MetaCyc_GH9O_3025_MONOMER, MetaCyc_GH9O_5610_MONOMER, STM474_0554, MetaCyc_GH9O_3024_MONOMER, STM474_0555, MetaCyc_GH9O_3023_MONOMER, MetaCyc_GH9O_3964_MONOMER, MetaCyc_GH9O_4108_MONOMER, MetaCyc_GH9O_5484_MONOMER, MetaCyc_GH9O_5223_MONOMER